AGORA2 Streptococcus agalactiae SS1219: Glycine, serine, alanine, and threonine metabolism
Organism: Streptococcus agalactiae SS1219
15 reactions and 18 genes.

- 3,4-Dihydroxypyridine + O-Acetyl-L-serine <-> 3-(3,4-Dihydroxypyridin-1-yl)-L-alanine + Acetate + 2 H+ in the cytosol. O3-Acetyl-L-serine acetate-lyase (adding 3,4-dihydroxypyridin-1-yl), encoded by WP_000262516.1 or GBS1219_RS07675.
- L-aspartate + ATP -> 4-Phospho-L-aspartate + ADP in the cytosol. aspartate kinase, irreversible, encoded by 1265684.3.1248.peg.
- L-Aspartate 4-semialdehyde + NADP+ + phosphate <-> 4-Phospho-L-aspartate + H+ + NADPH in the cytosol. aspartate-semialdehyde dehydrogenase (EC 1.2.1.11), encoded by 1265684.3.1651_2.peg. MetaNetX MNXR832.
- Choline + NAD+ -> betaine aldehyde + H+ + NADH in the cytosol. choline dehydrogenase (EC 1.1.1.-, 1.1.1.1), encoded by GBS1219_RS10760 or WP_001200712.1 or GBS1219_RS09080 or GBS1219_RS09075. Rhea 33054; KEGG R08557; MetaNetX MNXR96697.
- S-Aminomethyldihydrolipoylprotein + 5,6,7,8-Tetrahydrofolate -> Dihydrolipolprotein + 5,10-Methylenetetrahydrofolate + Ammonium in the cytosol. glycine cleavage complex (EC 2.1.2.10), encoded by WP_000685107.1 or GBS1219_RS08960. MetaNetX MNXR82977.
- L-serine + 5,6,7,8-Tetrahydrofolate <-> Glycine + H2O + 5,10-Methylenetetrahydrofolate in the cytosol. Glycine Hydroxymethyltransferase, Reversible (EC 2.1.2.1), encoded by 1265684.3.1002.peg. Rhea 15484; KEGG R00945; MetaNetX MNXR100142.
- L-threonine <-> Acetaldehyde + Glycine in the cytosol. Threonine Aldolase (EC 4.1.2.5), encoded by 1265684.3.1382.peg. MetaNetX MNXR5055.
- L-homoserine + NAD+ <-> L-Aspartate 4-semialdehyde + H+ + NADH in the cytosol. homoserine dehydrogenase (NADH) (EC 1.1.1.3), encoded by 1265684.3.1058.peg. MetaNetX MNXR3044.
- L-homoserine + NADP+ <-> L-Aspartate 4-semialdehyde + H+ + NADPH in the cytosol. homoserine dehydrogenase (NADPH) (EC 1.1.1.3), encoded by 1265684.3.1058.peg. MetaNetX MNXR3045.
- ATP + L-homoserine -> ADP + H+ + O-phosphonato-L-homoserine(2-) in the cytosol. homoserine kinase (EC 2.7.1.39), encoded by 1265684.3.1057_6.peg. Rhea 13988; KEGG R01771; MetaNetX MNXR100737.
- H2O + O-phosphonato-L-homoserine(2-) -> phosphate + L-threonine in the cytosol. Threonine Synthase (EC 4.2.3.1), encoded by 1265684.3.437.peg. KEGG R01466; MetaNetX MNXR104846.
- L-threonine -> 2-Oxobutanoate + Ammonium in the cytosol. L-Threonine Deaminase (EC 4.3.1.19), no gene assigned. KEGG R00996; MetaNetX MNXR104714.
- 3-Phospho-D-glycerate + NAD+ <-> 3-phosphonatooxypyruvate(3-) + H+ + NADH in the cytosol. 3-Phospho-D-glycerateNAD+ 2-oxidoreductase (EC 1.1.1.95), encoded by 1265684.3.1226.peg. MetaNetX MNXR4184.
- 3-phosphonatooxypyruvate(3-) + L-glutamate -> 2-Oxoglutarate + O-Phospho-L-serine in the cytosol. Phosphoserine Transaminase (EC 2.6.1.52), encoded by 1265684.3.1224_2.peg. Rhea 14332; KEGG R04173; MetaNetX MNXR103225.
- H2O + O-Phospho-L-serine -> phosphate + L-serine in the cytosol. Phosphoserine Phosphatase (L-Serine) (EC 3.1.3.3), encoded by 1265684.3.757_4.peg. Rhea 21211; KEGG R00582; MetaNetX MNXR103260.

Genes: WP_000262516.1, GBS1219_RS07675, 1265684.3.1651_2.peg, 1265684.3.1248.peg, GBS1219_RS10760, WP_001200712.1, GBS1219_RS09080, GBS1219_RS09075, WP_000685107.1, GBS1219_RS08960, 1265684.3.1002.peg, 1265684.3.1058.peg, 1265684.3.1057_6.peg, 1265684.3.1226.peg, 1265684.3.1224_2.peg, 1265684.3.757_4.peg, 1265684.3.1382.peg, 1265684.3.437.peg